Porphyrin and chlorophyll metabolism in an organism or community that the file does not name
Subsystem of PST_model (zhaoxin1010/zhaoxin), a genome-scale metabolic model of an organism or community that the file does not name. It holds 28 reactions.
The model file names no subsystems; reactions are grouped by the subsystem or pathway that their identifiers have in BiGG, VMH, KEGG or MetaCyc, so a group may be only a fragment of its pathway.

- 2 H + Siroheme ⇌ Fe2 + Sirohydrochlorin in the cytosol. S-Adenosyl-L-methionine:uroporphyrin-III C-methyltransferase (EC 4.99.1.4), no gene assigned.
- 4 Fe2 + 4 H + O2 ⇌ 2 H2O + 4 fe3 in the cytosol. Fe(II):oxygen oxidoreductase (EC 1.16.3.1), no gene assigned.
- Fe2 + Protoporphyrin ⇌ 2 H + Heme in the cytosol. Protoporphyrin ferro-lyase (EC 4.99.1.1), no gene assigned.
- NAD + Precorrin_2 ⇌ H + NADH + Sirohydrochlorin in the cytosol. S-Adenosyl-L-methionine:uroporphyrin-III C-methyltransferase (EC 1.3.1.76), no gene assigned.
- Dimethylbenzimidazole + Nicotinate_ribonucleotide ⇌ H + Niacin + alpha_Ribazole_5_phosphate in the cytosol. Nicotinate-nucleotide:dimethylbenzimidazole (EC 2.4.2.21), no gene assigned.
- H2O + alpha_Ribazole_5_phosphate → H + Phosphate + alpha_Ribazole in the cytosol. alpha-ribazole 5-phosphate phosphatase (EC 3.1.3.73), no gene assigned.
- Adenosylcobinamide_GDP + alpha_Ribazole → Calomide + GMP in the cytosol. Adenosylcobalamin 5'-phosphate synthase (EC 2.7.8.26), no gene assigned.
- ATP + Cbl ⇌ Calomide + Triphosphate in the cytosol. cob(I)alamin adenosyltransferase (EC 2.5.1.17), no gene assigned.
- ATP + Cobinamide ⇌ Adenosyl_c0obinamide + Triphosphate in the cytosol. ATP:cobinamide Cobeta-adenosyltransferase (EC 2.5.1.17), no gene assigned.
- Adenosyl_c0obinamide + GTP ⇌ Adenosyl_c0obinamide_phosphate + GDP + H in the cytosol. rxn04413 (EC 2.7.1.156), no gene assigned.
- Adenosyl_c0obinamide_phosphate + GTP + H ⇌ Adenosylcobinamide_GDP + PPi in the cytosol. Adenosyl cobinamide phosphate guanyltransferase (EC 2.7.7.62), no gene assigned.
- ATP + Adenosyl_c0obinamide ⇌ ADP + Adenosyl_c0obinamide_phosphate + H in the cytosol. Adenosyl cobinamide kinase (EC 2.7.1.156), no gene assigned.
- ATP + CobIyrinate_diamide ⇌ Adenosyl_c0obyrinate_diamide + Triphosphate in the cytosol. ATP:cob(I)yrinic acid-a,c-diamide Cobeta-adenosyltransferase (EC 2.5.1.17), no gene assigned.
- 2 5_Aminolevulinate → 2 H2O + H + Porphobilinogen in the cytosol. 5-Aminolevulinate hydro-lyase(adding 5-aminolevulinate and (EC 4.2.1.24), no gene assigned.
- H2O + 4 Porphobilinogen → Hydroxymethylbilane + 4 NH3 in the cytosol. Porphobilinogen ammonia-lyase (polymerizing) (EC 2.5.1.61, 4.3.1.8), no gene assigned.
- Hydroxymethylbilane ⇌ H2O + UroporphyrinogenIII in the cytosol. Hydroxymethylbilane hydro-lyase(cyclizing) (EC 4.2.1.75), no gene assigned.
- 2 S_Adenosyl_L_methionine + UroporphyrinogenIII ⇌ 2 H + Precorrin_2 + 2 S_Adenosyl_homocysteine in the cytosol. S-Adenosyl-L-methionine:uroporphyrin-III C-methyltransferase (EC 2.1.1.107), no gene assigned.
- 4 H + UroporphyrinogenIII ⇌ 4 CO2 + CoproporphyrinogenIII in the cytosol. Uroporphyrinogen-III carboxy-lyase (EC 4.1.1.37), no gene assigned.
- CoproporphyrinogenIII + 2 S_Adenosyl_L_methionine ⇌ 2 5_Deoxyadenosine + 2 CO2 + 2 L_Methionine + ProtoporphyrinogenIX in the cytosol. coproporphyrinogen-III:S-adenosyl-L-methionine (EC 1.3.98.3, 1.3.99.22), no gene assigned.
- CoproporphyrinogenIII + 2 H + O2 ⇌ 2 CO2 + 2 H2O + ProtoporphyrinogenIX in the cytosol. Coproporphyrinogen:oxygen oxidoreductase(decarboxylating) (EC 1.3.3.3), no gene assigned.
- 3 O2 + 2 ProtoporphyrinogenIX → 6 H2O + 2 Protoporphyrin in the cytosol. Protoporphyrinogen-IX:oxygen oxidoreductase (EC 1.3.3.4), no gene assigned.
- 4 H + UroporphyrinogenI ⇌ 4 CO2 + CoproporphyrinogenI in the cytosol. Uroporphyrinogen I carboxy-lyase (EC 4.1.1.37), no gene assigned.
- 5_Aminolevulinate ⇌ L_Glutamate1_semialdehyde in the cytosol. (S)-4-Amino-5-oxopentanoate 4,5-aminomutase (EC 5.4.3.8), no gene assigned.
- H + L_Glutamyl_tRNA_Glu + NADPH ⇌ L_Glutamate1_semialdehyde + NADP + tRNA_Glu in the cytosol. L-glutamate-semialdehyde: NADP+ (EC 1.2.1.70), no gene assigned.
- ATP + H + L_Glutamate + tRNA_Glu → AMP + L_Glutamyl_tRNA_Glu + PPi in the cytosol. L-Glutamate:tRNA(Glu) ligase (AMP-forming) (EC 6.1.1.17, 6.1.1.24), no gene assigned.
- H + L_Threonine_phosphate → CO2 + R_1_Aminopropan_2_yl_phosphate in the cytosol. L-threonine-O-3-phosphate carboxy-lyase (EC 4.1.1.81), no gene assigned.
- 2 ATP + Cobyrinate + 2 H2O + 2 L_Glutamine ⇌ 2 ADP + CobIIyrinate_diamide + 2 H + 2 L_Glutamate + 2 Phosphate in the cytosol. rxn06979 (EC 6.3.5.11), no gene assigned.
- 2 CobIIyrinate_diamide + FMNH2 ⇌ 2 CobIyrinate_diamide + FMN + 2 H in the cytosol. cob(II)yrinic acid-a,c-diamide:FMN oxidoreductase (EC 1.16.8.1), no gene assigned.